# Dioxin degradation - Methylobacterium sp. CLZ
KEGG pathway mecl00621
Organism: Methylobacterium sp. CLZ (Prokaryotes > Bacteria > Alphaproteobacteria > Methylobacterium)
Genes are placed on KEGG's reference pathway by orthology. The organism may not use every step.
Only part of this genome's gene assignments is listed here.
Class: Metabolism > Xenobiotics biodegradation and metabolism

Reactions
  2-Hydroxymuconate <=> gamma-Oxalocrotonate (R03966, EC 5.3.2.6). Catalysed by 4-oxalocrotonate tautomerase: CLZ_04410.
